Path2Models BMID000000141904: Inositol phosphate metabolism
Organism: Ketogulonicigenium vulgare (strain Y25)
8 reactions and 10 genes.
The model assigns no subsystems; reactions are grouped by the KEGG pathway of their KEGG reaction, so a group may be only a fragment of its pathway. Arrows are two-way because the pipeline did not curate directions.

- glycerone phosphate <=> D-glyceraldehyde 3-phosphate in the intracellular. D-glyceraldehyde-3-phosphate aldose-ketose-isomerase (EC 5.3.1.1), encoded by EIO_1404 or MetaCyc_GHQW_1404_MONOMER.
- H2O + 1D-myo-inositol 4-phosphate(2-) <=> myo-inositol + phosphate in the intracellular. 1D-myo-Inositol 4-phosphate phosphohydrolase (EC 3.1.3.25), encoded by EIO_2205 or EIO_3151.
- H2O + 1D-myo-inositol 3-phosphate(2-) <=> myo-inositol + phosphate in the intracellular. 1D-myo-Inositol 3-phosphate phosphohydrolase (EC 3.1.3.25), encoded by EIO_2205 or EIO_3151 or MetaCyc_GHQW_2205_MONOMER or MetaCyc_GHQW_2215_MONOMER or MetaCyc_GHQW_2244_MONOMER.
- H2O + 1D-myo-inositol 1-phosphate(2-) <=> myo-inositol + phosphate in the intracellular. 1D-myo-Inositol 1-phosphate phosphohydrolase (EC 3.1.3.25), encoded by EIO_2205 or EIO_3151 or MetaCyc_GHQW_2205_MONOMER or MetaCyc_GHQW_2215_MONOMER or MetaCyc_GHQW_2244_MONOMER.
- H(+) + 3D-3,5/4-trihydroxycyclohexane-1,2-dione + H2O <=> 2,4,6/3,5-pentahydroxycyclohexanone in the intracellular. 2,4,6/3,5-Pentahydroxycyclohexanone hydro-lyase (EC 4.2.1.44), encoded by EIO_3044.
- beta-D-glucose 6-phosphate(2-) <=> 1D-myo-inositol 3-phosphate(2-) in the intracellular. 1D-myo-inositol-3-phosphate lyase (isomerizing) (EC 5.5.1.4), no gene assigned.
- CoA + 3-oxopropanoate + NAD(+) <=> NADH(2-) + CO(2) + acetyl-CoA(4-) in the intracellular. 3-Oxopropanoate:NAD+ oxidoreductase (decarboxylating, CoA-acetylating) (EC 1.2.1.-, 1.2.1.18, 1.2.1.27), encoded by EIO_1443 or MetaCyc_GHQW_1443_MONOMER.
- CO(2) + acetyl-CoA(4-) + NADPH <=> CoA + 3-oxopropanoate + NADP(+) in the intracellular. 3-Oxopropanoate:NADP+ oxidoreductase (decarboxylating, CoA-acetylating) (EC 1.2.1.-, 1.2.1.18), encoded by EIO_1443.